One subsystem of AGORA2 Staphylococcus aureus M1481, a genome-scale metabolic model of Staphylococcus aureus M1481, version 2.01: 24 reactions and 12 genes.

reaction | equation | compartment | EC | gene rule | PMID
Hydroxybenzoate octaprenyltransferase | 4-hydroxybenzoate + all-trans-Octaprenyl diphosphate → 3-Octaprenyl-4-hydroxybenzoate + Diphosphate | cytosol | 2.5.1.39 | - | -
Octaprenyl-hydroxybenzoate decarboxylase | 3-Octaprenyl-4-hydroxybenzoate + proton → 2-Octaprenylphenol + Carbon dioxide | cytosol | 4.1.1.- | - | -
2-Octaprenylphenol hydroxylase (anaerobic) | 2-Octaprenylphenol + 2 ATP + 3 Water + Nicotinamide adenine dinucleotide → 2-Octaprenyl-6-hydroxyphenol + 2 ADP + 3 proton + Nicotinamide adenine dinucleotide - reduced + 2 hydrogenphosphate | cytosol | - | - | -
2-octaprenyl-6-hydroxyphenol methylase | 2-Octaprenyl-6-hydroxyphenol + S-Adenosyl-L-methionine → 2-Octaprenyl-6-methoxyphenol + S-Adenosyl-L-homocysteine + proton | cytosol | 2.1.1.222, 2.1.1.64 | - | -
2-octaprenyl-6-methoxyphenol hydroxylase (anaerobic) | 2-Octaprenyl-6-methoxyphenol + 2 ATP + 3 Water + Nicotinamide adenine dinucleotide → 2-Octaprenyl-6-methoxy-1,4-benzoquinol + 2 ADP + 3 proton + Nicotinamide adenine dinucleotide - reduced + 2 hydrogenphosphate | cytosol | 1.14.13.- | - | -
2-Octaprenyl-6-methoxy-benzoquinol methylase | 2-Octaprenyl-6-methoxy-1,4-benzoquinol + S-Adenosyl-L-methionine → 2-Octaprenyl-3-methyl-6-methoxy- 1,4-benzoquinol + S-Adenosyl-L-homocysteine + proton | cytosol | 2.1.1.201 | - | -
2-Octaprenyl-3-methyl-6-methoxy-1,4-benzoquinol hydroxylase (anaerobic) | 2-Octaprenyl-3-methyl-6-methoxy- 1,4-benzoquinol + 2 ATP + 3 Water + Nicotinamide adenine dinucleotide → 2-Octaprenyl-3-methyl-5-hydroxy-6-methoxy-1,4-benzoquinol + 2 ADP + 3 proton + Nicotinamide adenine dinucleotide - reduced + 2 hydrogenphosphate | cytosol | 1.14.13.- | - | -
3-Dimethylubiquinonol 3-methyltransferase | 2-Octaprenyl-3-methyl-5-hydroxy-6-methoxy-1,4-benzoquinol + S-Adenosyl-L-methionine → S-Adenosyl-L-homocysteine + proton + Ubiquinol-8 | cytosol | 2.1.1.64 | - | -
S-adenosylmethione,2-demthylmenaquinone methyltransferase (menaquinone 7) | S-Adenosyl-L-homocysteine + Menaquinol 7 + Nicotinamide adenine dinucleotide phosphate → 2-Demethylmenaquinone 7 + S-Adenosyl-L-methionine + Nicotinamide adenine dinucleotide phosphate - reduced | cytosol | - | - | -
1,4-dihydroxy-2-naphthoate polyprenyltransferase | 2-Demethylmenaquinone 7 + Carbon dioxide + Nicotinamide adenine dinucleotide - reduced + Diphosphate → 1,4-Dihydroxy-2-naphthoate + all-trans-Heptaprenyl diphosphate + Nicotinamide adenine dinucleotide | cytosol | 2.5.1.74 | - | -
1,4-dihydroxy-2-naphthoate octaprenyltransferase | 1,4-Dihydroxy-2-naphthoate + all-trans-Octaprenyl diphosphate → 2-Demethylmenaquinone 8 + Carbon dioxide + proton + Diphosphate | cytosol | - | 1158497.3.470.peg | -
S-adenosylmethione:2-demthylmenaquinone methyltransferase (menaquinone 8) | 2-Demethylmenaquinone 8 + S-Adenosyl-L-methionine ⇌ S-Adenosyl-L-homocysteine + proton + Menaquinone 8 | cytosol | - | 1158497.3.904.peg or 1158497.3.2437.peg | -
1,4-dihydroxy-2-naphthoate octaprenyltransferase | 1,4-Dihydroxy-2-naphthoate + proton + all-trans-Octaprenyl diphosphate → 2-Demethylmenaquinol 8 + Carbon dioxide + Diphosphate | cytosol | 2.5.1.74 | - | -
S-adenosylmethione:2-demthylmenaquinole methyltransferase (menaquinone 8) | 2-Demethylmenaquinol 8 + S-Adenosyl-L-methionine → S-Adenosyl-L-homocysteine + proton + Menaquinol 8 | cytosol | 2.1.1.163 | - | -
2 succinyl 6 hydroxy 2 4 cyclohexadiene 1 carboxylate synthase | 2-Oxoglutarate + proton + Isochorismate ⇌ 2-Succinyl-6-hydroxy-2,4-cyclohexadiene-1-carboxylate + Carbon dioxide + Pyruvate | cytosol | 4.2.99.20, 2.2.1.9 | - | -
O-succinylbenzoate-CoA synthase | 2-Succinyl-6-hydroxy-2,4-cyclohexadiene-1-carboxylate → Water + o-Succinylbenzoate | cytosol | 4.2.1.- | 1158497.3.1225.peg | -
o-succinylbenzoate-CoA ligase | ATP + Coenzyme A + o-Succinylbenzoate → AMP + Diphosphate + O-Succinylbenzoyl-CoA | cytosol | 6.2.1.26 | 1158497.3.1226.peg | -
1,4-dihydroxy-2-naphthoyl-CoA synthase | proton + O-Succinylbenzoyl-CoA → 1,4-Dihydroxy-2-naphthoyl-CoA + Water | cytosol | - | UEA_RS06485 | -
1,4-dihydroxy-2-naphthoyl-CoA hydrolase | 1,4-Dihydroxy-2-naphthoyl-CoA + Water → Coenzyme A + 1,4-Dihydroxy-2-naphthoate + proton | cytosol | - | 1158497.3.375.peg | -
naphthoate synthase | O-Succinylbenzoyl-CoA → Coenzyme A + 1,4-Dihydroxy-2-naphthoate | cytosol | 4.1.3.36 | 1158497.3.474.peg | -
4-hydroxybenzoate:pyruvate ligase, reversible | 4-hydroxybenzoate + Pyruvate ⇌ chorismate | cytosol | - | - | -
isochorismate synthase | chorismate ⇌ Isochorismate | cytosol | 5.4.99.6 | 1158497.3.471.peg | -
2-succinyl-5-enolpyruvyl-6-hydroxy-3-cyclohexene-1-carboxylic-acid synthase | 2-Oxoglutarate + proton + Isochorismate → 2-Succinyl-5-enolpyruvyl-6-hydroxy-3-cyclohexene-1-carboxylate + Carbon dioxide | cytosol | 2.2.1.9 | 1158497.3.472.peg | -
2-succinyl-6-hydroxy-2,4-cyclohexadiene-1-carboxylate synthase | 2-Succinyl-5-enolpyruvyl-6-hydroxy-3-cyclohexene-1-carboxylate → 2-Succinyl-6-hydroxy-2,4-cyclohexadiene-1-carboxylate + Pyruvate | cytosol | 4.2.99.20 | 1158497.3.473.peg or 1158497.3.767.peg | -

Genes: 1158497.3.904.peg, 1158497.3.2437.peg, 1158497.3.470.peg, UEA_RS06485, 1158497.3.471.peg, 1158497.3.375.peg, 1158497.3.474.peg, 1158497.3.472.peg, 1158497.3.473.peg, 1158497.3.767.peg, 1158497.3.1226.peg, 1158497.3.1225.peg

Subsystem: Ubiquinone and other terpenoid-quinone biosynthesis